Fatty acid biosynthesis in Synechococcus elongatus PCC 7942 = FACHB-805
Subsystem of iJB785 (SophiaSantos/DesignOptimizationMicrobialCommunities), a genome-scale metabolic model of Synechococcus elongatus PCC 7942 = FACHB-805. It holds 4 reactions and 4 genes.
The model file names no subsystems; reactions are grouped by the subsystem or pathway that their identifiers have in BiGG, VMH, KEGG or MetaCyc, so a group may be only a fragment of its pathway.

1. Aldehyde reductase octadecanal NADP
   Octadecanoyl-[acyl-carrier protein] + H+ + NADPH => NADP+ + Octadecanal + Acyl-carrier protein  (cytosol)
   Genes: Synpcc7942_1594

2. Aldehyde decarbonylase- C17 forming
   H+ + 2 NADPH + Octadecanal + Oxygen => 2 NADP+ + Heptadecane + Formate + H2O  (cytosol)
   Genes: Synpcc7942_1593

3. 3-hydroxyacyl-[acyl-carrier-protein] dehydratase (n-C4:0), EC 2.3.1.-, 2.3.1.85, 2.3.1.86
   (3R)-3-Hydroxybutanoyl-[acyl-carrier protein] <=> H2O + But-2-enoyl-[acyl-carrier protein]  (cytosol)
   Genes: Synpcc7942_0930

4. 3-oxoacyl-[acyl-carrier-protein] reductase (n-C4:0), EC 1.1.1.100, 2.3.1.-, 2.3.1.85
   NADP+ + (3R)-3-Hydroxybutanoyl-[acyl-carrier protein] <=> H+ + NADPH + Acetoacetyl-[acp]  (cytosol)
   Genes: Synpcc7942_0684

Genes: Synpcc7942_1594, Synpcc7942_0930, Synpcc7942_0684, Synpcc7942_1593